Transport, Inner Membrane in Serratia rubidaea
Subsystem of KBase model GCF_001572725.1, a genome-scale metabolic model of Serratia rubidaea. It holds 65 reactions and 104 genes.
The model file names no subsystems; reactions are grouped by the subsystem or pathway that their identifiers have in BiGG, VMH, KEGG or MetaCyc, so a group may be only a fragment of its pathway.

1. D-xylose transport via ABC system
   H2O [cytosol] + ATP [cytosol] + Xylose [extracellular space] -> ADP [cytosol] + Phosphate [cytosol] + H+ [cytosol] + Xylose [cytosol]
   Genes: AXX16_RS02330 and AXX16_RS02335 and AXX16_RS02340

2. D-xylose transport in via proton symport
   H+ [extracellular space] + Xylose [extracellular space] <-> H+ [cytosol] + Xylose [cytosol]
   Genes: AXX16_RS06595 or AXX16_RS08515

3. Cob(1)alamin transport via ABC system, EC 3.6.3.33
   H2O [cytosol] + ATP [cytosol] + Cbl [extracellular space] -> ADP [cytosol] + Phosphate [cytosol] + H+ [cytosol] + Cbl [cytosol]
   Genes: AXX16_RS21540 and AXX16_RS03450 and AXX16_RS15605 and AXX16_RS15595

4. Lysine/Cadaverine antiporter
   L-Lysine [extracellular space] + H+ [extracellular space] + Cadaverine [cytosol] <-> L-Lysine [cytosol] + H+ [cytosol] + Cadaverine [extracellular space]
   Genes: AXX16_RS07750

5. D-glucosamine transport via PEP:Pyr PTS
   Phosphoenolpyruvate [cytosol] + GLUM [extracellular space] <-> Pyruvate [cytosol] + D-Glucosamine phosphate [cytosol]
   Genes: AXX16_RS09095

6. D-fructose transport via PEP:Pyr PTS
   Phosphoenolpyruvate [cytosol] + D-Fructose [extracellular space] <-> Pyruvate [cytosol] + D-fructose-1-phosphate [cytosol]
   Genes: AXX16_RS10360 and AXX16_RS10350 and AXX16_RS09095

7. mannitol transport via PEP:Pyr PTS
   Phosphoenolpyruvate [cytosol] + D-Mannitol [extracellular space] <-> Pyruvate [cytosol] + D-mannitol-1-phosphate [cytosol]
   Genes: AXX16_RS09095 and AXX16_RS02455

8. maltose transport via PEP:Pyr PTS
   Phosphoenolpyruvate [cytosol] + Maltose [extracellular space] <-> Pyruvate [cytosol] + maltose-6-phosphate [cytosol]
   Genes: (AXX16_RS08525 and AXX16_RS04645) or (AXX16_RS13630 and AXX16_RS09095)

9. sucrose transport via PEP:Pyr PTS
   Phosphoenolpyruvate [cytosol] + Sucrose [extracellular space] <-> Pyruvate [cytosol] + 6-Phosphosucrose [cytosol]
   Genes: AXX16_RS05830 and AXX16_RS09095

10. Galactitol transport via PEP:Pyr PTS
   Phosphoenolpyruvate [cytosol] + Dulcose [extracellular space] <-> Pyruvate [cytosol] + Galactitol 1-phosphate [cytosol]
   Genes: AXX16_RS09095

11. N-Acetyl-D-glucosamine transport via PEP:Pyr PTS
   Phosphoenolpyruvate [cytosol] + N-Acetyl-D-glucosamine [extracellular space] <-> Pyruvate [cytosol] + N-Acetyl-D-glucosamine 6-phosphate [cytosol]
   Genes: AXX16_RS19515 and AXX16_RS09095

12. arbutin transport via PEP:Pyr PTS
   Phosphoenolpyruvate [cytosol] + Ursin [extracellular space] <-> Pyruvate [cytosol] + Arbutin-6P [cytosol]
   Genes: AXX16_RS10690 and AXX16_RS00060 and AXX16_RS09095

13. D-sorbitol transport via PEP:Pyr PTS
   Phosphoenolpyruvate [cytosol] + Sorbitol [extracellular space] <-> Pyruvate [cytosol] + Sorbitol 6-phosphate [cytosol]
   Genes: AXX16_RS09095

14. D-mannose transport via PEP:Pyr PTS
   Phosphoenolpyruvate [cytosol] + D-Mannose [extracellular space] <-> Pyruvate [cytosol] + D-mannose-6-phosphate [cytosol]
   Genes: AXX16_RS11915 or (AXX16_RS11920 and AXX16_RS11925 and AXX16_RS09095)

15. D-glucose transport via PEP:Pyr PTS
   D-Glucose [extracellular space] + Phosphoenolpyruvate [cytosol] <-> Pyruvate [cytosol] + D-glucose-6-phosphate [cytosol]
   Genes: (AXX16_RS16365 and AXX16_RS09090) or (AXX16_RS16365 and AXX16_RS09090 and AXX16_RS09095) or AXX16_RS13630

16. trehalose transport via PEP:Pyr PTS
   Phosphoenolpyruvate [cytosol] + TRHL [extracellular space] <-> Pyruvate [cytosol] + Trehalose 6-phosphate [cytosol]
   Genes: AXX16_RS00475 and AXX16_RS09095

17. Na+/glutamate symport
   L-Glutamate [extracellular space] + Na+ [extracellular space] <-> L-Glutamate [cytosol] + Na+ [cytosol]
   Genes: AXX16_RS02955

18. nonpolar-amino-acid-transporting ATPase, EC 3.6.3.22
   H2O [cytosol] + ATP [cytosol] + L-Leucine [extracellular space] -> ADP [cytosol] + Phosphate [cytosol] + H+ [cytosol] + L-Leucine [cytosol]
   Genes: AXX16_RS01630 or AXX16_RS01640 or AXX16_RS01635 or AXX16_RS01645 or AXX16_RS01650

19. L-arabinose transport via proton symport
   H+ [extracellular space] + L-Arabinose [extracellular space] <-> H+ [cytosol] + L-Arabinose [cytosol]
   Genes: AXX16_RS06595

20. nonpolar-amino-acid-transporting ATPase, EC 3.6.3.22
   H2O [cytosol] + ATP [cytosol] + L-Methionine [extracellular space] -> ADP [cytosol] + Phosphate [cytosol] + L-Methionine [cytosol] + H+ [cytosol]
   Genes: AXX16_RS18910 and AXX16_RS13975 and AXX16_RS07825 and AXX16_RS07820

21. ATP phosphohydrolase (polar-amino-acid-importing), EC 3.6.3.21
   H2O [cytosol] + ATP [cytosol] + L-Histidine [extracellular space] -> ADP [cytosol] + Phosphate [cytosol] + H+ [cytosol] + L-Histidine [cytosol]
   Genes: AXX16_RS09645 or AXX16_RS09650 or AXX16_RS09660 or AXX16_RS09655

22. ethanesulfonate transport via ABC system
   H2O [cytosol] + ATP [cytosol] + ethanesulfonate [extracellular space] -> ADP [cytosol] + Phosphate [cytosol] + H+ [cytosol] + ethanesulfonate [cytosol]
   Genes: AXX16_RS17090 and AXX16_RS17085 and AXX16_RS17075

23. ATP phosphohydrolase (taurine-importing), EC 3.6.3.36, 3.A.1.17.-
   H2O [cytosol] + ATP [cytosol] + Taurine [extracellular space] -> ADP [cytosol] + Phosphate [cytosol] + H+ [cytosol] + Taurine [cytosol]
   Genes: (AXX16_RS17090 and AXX16_RS17085 and AXX16_RS17075) or (AXX16_RS06325 and AXX16_RS06300) or AXX16_RS04180 or AXX16_RS04175 or AXX16_RS04185

24. 2-dehydro-3-deoxy-D-gluconate transport via proton symport, reversible
   H+ [extracellular space] + 2-keto-3-deoxygluconate [extracellular space] <-> H+ [cytosol] + 2-keto-3-deoxygluconate [cytosol]
   Genes: AXX16_RS13545 and AXX16_RS06705

25. spermidine transport via ABC system, EC 3.6.3.31
   H2O [cytosol] + ATP [cytosol] + Spermidine [extracellular space] -> ADP [cytosol] + Phosphate [cytosol] + H+ [cytosol] + Spermidine [cytosol]
   Genes: AXX16_RS16230 and AXX16_RS16240 and AXX16_RS16235 and AXX16_RS16245

26. Pantothenate sodium symporter
   PAN [extracellular space] + Na+ [extracellular space] <-> PAN [cytosol] + Na+ [cytosol]
   Genes: AXX16_RS10545 and AXX16_RS04965

27. D-methionine transport via ABC system, EC 7.4.2.j
   H2O [cytosol] + ATP [cytosol] + D-Methionine [extracellular space] -> ADP [cytosol] + Phosphate [cytosol] + H+ [cytosol] + D-Methionine [cytosol]
   Genes: AXX16_RS18910 and AXX16_RS13975 and AXX16_RS07825 and AXX16_RS07820

28. L-asparate transport via proton symport (3 H)
   L-Aspartate [extracellular space] + 3 H+ [extracellular space] <-> L-Aspartate [cytosol] + 3 H+ [cytosol]
   Genes: AXX16_RS01130

29. Aspartate transport via proton symport (2 H)
   L-Aspartate [extracellular space] + 2 H+ [extracellular space] <-> L-Aspartate [cytosol] + 2 H+ [cytosol]
   Genes: AXX16_RS02005

30. ATP phosphohydrolase (polar-amino-acid-importing), EC 3.6.3.21
   H2O [cytosol] + ATP [cytosol] + L-Lysine [extracellular space] -> ADP [cytosol] + Phosphate [cytosol] + L-Lysine [cytosol] + H+ [cytosol]
   Genes: AXX16_RS18825

31. putrescine transport via ABC system, EC 3.6.3.31
   H2O [cytosol] + ATP [cytosol] + Putrescine [extracellular space] -> ADP [cytosol] + Phosphate [cytosol] + H+ [cytosol] + Putrescine [cytosol]
   Genes: AXX16_RS16230 and AXX16_RS16240 and AXX16_RS16235 and AXX16_RS16245

32. D-glucuronate transport via proton symport, reversible, EC 2.A.1.14.-
   H+ [extracellular space] + Glucuronate [extracellular space] <-> H+ [cytosol] + Glucuronate [cytosol]
   Genes: AXX16_RS05455 and AXX16_RS08440

33. 3-phenylpropionate transport via proton symport, reversible
   H+ [extracellular space] + Phenylpropanoate [extracellular space] <-> H+ [cytosol] + Phenylpropanoate [cytosol]
   Genes: AXX16_RS08290

34. L-arabinose transport via ABC system
   H2O [cytosol] + ATP [cytosol] + L-Arabinose [extracellular space] -> ADP [cytosol] + Phosphate [cytosol] + H+ [cytosol] + L-Arabinose [cytosol]
   Genes: AXX16_RS13560 or AXX16_RS13565 or AXX16_RS13570

35. ATP phosphohydrolase (disaccharide-importing), EC 3.6.3.18
   H2O [cytosol] + ATP [cytosol] + Amylotriose [extracellular space] -> ADP [cytosol] + Phosphate [cytosol] + H+ [cytosol] + Amylotriose [cytosol]
   Genes: (AXX16_RS08525 and AXX16_RS04645) or (AXX16_RS14345 and AXX16_RS14350 and AXX16_RS04625 and AXX16_RS04635 and AXX16_RS04630 and AXX16_RS14330 and AXX16_RS04640 and AXX16_RS14340)

36. D-galacturonate transport via proton symport, reversible, EC 2.A.1.14.-
   H+ [extracellular space] + D-Galacturonate [extracellular space] <-> H+ [cytosol] + D-Galacturonate [cytosol]
   Genes: AXX16_RS05455 and AXX16_RS08440

37. D-galactose transport in via proton symport
   H+ [extracellular space] + Galactose [extracellular space] <-> H+ [cytosol] + Galactose [cytosol]
   Genes: AXX16_RS06595

38. Fumarate transport via proton symport (2 H)
   2 H+ [extracellular space] + Fumarate [extracellular space] <-> 2 H+ [cytosol] + Fumarate [cytosol]
   Genes: AXX16_RS02005

39. ATP phosphohydrolase (polar-amino-acid-importing), EC 3.6.3.21
   H2O [cytosol] + ATP [cytosol] + L-Aspartate [extracellular space] -> ADP [cytosol] + Phosphate [cytosol] + L-Aspartate [cytosol] + H+ [cytosol]
   Genes: AXX16_RS19615 and AXX16_RS19610 and AXX16_RS19620 and AXX16_RS19625

40. Maltose-ABC transport, EC 3.6.3.18, 3.6.3.19, 3.A.1.1.-
   H2O [cytosol] + ATP [cytosol] + Maltose [extracellular space] -> ADP [cytosol] + Phosphate [cytosol] + H+ [cytosol] + Maltose [cytosol]
   Genes: (AXX16_RS08525 and AXX16_RS04645) or (AXX16_RS04640 and AXX16_RS14330) or (AXX16_RS14345 and AXX16_RS14350 and AXX16_RS04625 and AXX16_RS04635 and AXX16_RS04630 and AXX16_RS14340)

41. ATP phosphohydrolase (polar-amino-acid-importing), EC 3.6.3.21
   H2O [cytosol] + ATP [cytosol] + L-Glutamate [extracellular space] -> ADP [cytosol] + Phosphate [cytosol] + L-Glutamate [cytosol] + H+ [cytosol]
   Genes: AXX16_RS19615 and AXX16_RS19610 and AXX16_RS19620 and AXX16_RS19625

42. Isethionate transport via ABC system
   H2O [cytosol] + ATP [cytosol] + Isethionate [extracellular space] -> ADP [cytosol] + Phosphate [cytosol] + H+ [cytosol] + Isethionate [cytosol]
   Genes: AXX16_RS17085 and AXX16_RS17090 and AXX16_RS17075

43. butanesulfonate transport via ABC system
   H2O [cytosol] + ATP [cytosol] + butanesulfonate [extracellular space] -> ADP [cytosol] + Phosphate [cytosol] + H+ [cytosol] + butanesulfonate [cytosol]
   Genes: AXX16_RS17085 and AXX16_RS17090 and AXX16_RS17075

44. Glycine betaine transport via ABC system, EC 3.A.1.12.-
   H2O [cytosol] + ATP [cytosol] + BET [extracellular space] -> ADP [cytosol] + Phosphate [cytosol] + H+ [cytosol] + BET [cytosol]
   Genes: (AXX16_RS13705 and AXX16_RS07950 and AXX16_RS21430) or AXX16_RS07940

45. D-galactarte transport via proton symport, reversible, EC 2.A.3.1.-
   H+ [extracellular space] + D-Mucic acid [extracellular space] <-> H+ [cytosol] + D-Mucic acid [cytosol]
   Genes: AXX16_RS21510

46. Malate transport via proton symport (2 H)
   2 H+ [extracellular space] + L-Malate [extracellular space] <-> 2 H+ [cytosol] + L-Malate [cytosol]
   Genes: AXX16_RS02005

47. formate transport in via proton symport
   Formate [extracellular space] + H+ [extracellular space] <-> Formate [cytosol] + H+ [cytosol]
   Genes: AXX16_RS17250

48. nonpolar-amino-acid-transporting ATPase, EC 3.6.3.22
   H2O [cytosol] + ATP [cytosol] + L-Proline [extracellular space] -> ADP [cytosol] + Phosphate [cytosol] + H+ [cytosol] + L-Proline [cytosol]
   Genes: (AXX16_RS13705 and AXX16_RS07950 and AXX16_RS21430) or AXX16_RS07940

49. manganese transport in via proton symport, EC 2.A.55.-.-
   Mn2+ [extracellular space] + H+ [extracellular space] -> Mn2+ [cytosol] + H+ [cytosol]
   Genes: AXX16_RS09270

50. ATP phosphohydrolase (polar-amino-acid-importing), EC 3.6.3.21, 3.A.1.3.-
   H2O [cytosol] + ATP [cytosol] + L-Arginine [extracellular space] -> ADP [cytosol] + Phosphate [cytosol] + L-Arginine [cytosol] + H+ [cytosol]
   Genes: AXX16_RS17425 or AXX16_RS17435 or AXX16_RS17415 or AXX16_RS17430

51. arginine/ornithine antiporter
   L-Arginine [extracellular space] + Ornithine [cytosol] <-> L-Arginine [cytosol] + Ornithine [extracellular space]
   Genes: AXX16_RS14735

52. ornithine transport via ABC system, EC 3.6.3.21
   H2O [cytosol] + ATP [cytosol] + Ornithine [extracellular space] -> ADP [cytosol] + Phosphate [cytosol] + Ornithine [cytosol] + H+ [cytosol]
   Genes: AXX16_RS18825

53. monosaccharide-transporting ATPase, EC 3.6.3.17
   H2O [cytosol] + ATP [cytosol] + D-Ribose [extracellular space] -> ADP [cytosol] + Phosphate [cytosol] + H+ [cytosol] + D-Ribose [cytosol]
   Genes: AXX16_RS02795 and AXX16_RS02800 and AXX16_RS02805 and AXX16_RS02810

54. sulfoacetate transport via ABC system
   H2O [cytosol] + ATP [cytosol] + Sulfoacetate [extracellular space] -> ADP [cytosol] + Phosphate [cytosol] + H+ [cytosol] + Sulfoacetate [cytosol]
   Genes: AXX16_RS17085 and AXX16_RS17090 and AXX16_RS17075

55. maltohexaose transport via ABC system
   H2O [cytosol] + ATP [cytosol] + Maltohexaose [extracellular space] -> ADP [cytosol] + Phosphate [cytosol] + H+ [cytosol] + Maltohexaose [cytosol]
   Genes: (AXX16_RS08525 and AXX16_RS04645) or (AXX16_RS14345 and AXX16_RS04630) or (AXX16_RS04625 and AXX16_RS14340) or (AXX16_RS04640 and AXX16_RS14330) or (AXX16_RS04635 and AXX16_RS14350)

56. Cyanate transport via proton symport
   H+ [extracellular space] + Cyanate [extracellular space] <-> H+ [cytosol] + Cyanate [cytosol]
   Genes: AXX16_RS02315

57. nonpolar-amino-acid-transporting ATPase, EC 3.6.3.22
   H2O [cytosol] + ATP [cytosol] + L-Isoleucine [extracellular space] -> ADP [cytosol] + Phosphate [cytosol] + H+ [cytosol] + L-Isoleucine [cytosol]
   Genes: AXX16_RS01630 or AXX16_RS01640 or AXX16_RS01635 or AXX16_RS01645

58. methanesulfonate transport via ABC system
   H2O [cytosol] + ATP [cytosol] + methanesulfonate [extracellular space] -> ADP [cytosol] + Phosphate [cytosol] + H+ [cytosol] + methanesulfonate [cytosol]
   Genes: AXX16_RS17090 and AXX16_RS17085 and AXX16_RS17075

59. ATP phosphohydrolase (polar-amino-acid-importing), EC 3.6.3.21, 7.4.2.1
   H2O [cytosol] + ATP [cytosol] + L-Glutamine [extracellular space] -> ADP [cytosol] + Phosphate [cytosol] + L-Glutamine [cytosol] + H+ [cytosol]
   Genes: AXX16_RS18195 and AXX16_RS21325 and AXX16_RS21335

60. nonpolar-amino-acid-transporting ATPase, EC 3.6.3.22
   H2O [cytosol] + ATP [cytosol] + L-Valine [extracellular space] -> ADP [cytosol] + Phosphate [cytosol] + H+ [cytosol] + L-Valine [cytosol]
   Genes: AXX16_RS01630 or AXX16_RS01640 or AXX16_RS01635 or AXX16_RS01645

61. Lactose transport via proton symport
   H+ [extracellular space] + LACT [extracellular space] <-> H+ [cytosol] + LACT [cytosol]
   Genes: AXX16_RS21995 and AXX16_RS20610

62. thiamine transport via ABC system, EC 7.6.2.p
   H2O [cytosol] + ATP [cytosol] + Thiamin [extracellular space] -> ADP [cytosol] + Phosphate [cytosol] + H+ [cytosol] + Thiamin [cytosol]
   Genes: AXX16_RS21775 and AXX16_RS21780 and AXX16_RS21770

63. Succintate transport via proton symport (3 H)
   Succinate [extracellular space] + 3 H+ [extracellular space] <-> Succinate [cytosol] + 3 H+ [cytosol]
   Genes: AXX16_RS01130

64. succinate transport via proton symport (2 H)
   Succinate [extracellular space] + 2 H+ [extracellular space] <-> Succinate [cytosol] + 2 H+ [cytosol]
   Genes: AXX16_RS02005

65. Citrate transport via succinate antiport
   Succinate [cytosol] + Citrate [extracellular space] <-> Succinate [extracellular space] + Citrate [cytosol]
   Genes: AXX16_RS10635